Organism: Saccharomyces cerevisiae S288C
Source: YMDB

## Proteins
Probable 1-acyl-sn-glycerol-3-phosphate acyltransferase (SLC1, YDL052C, P33333); Glycerol-3-phosphate O-acyltransferase 1 (GPT1, YBL011W, P32784); Glycerol-3-phosphate O-acyltransferase 2 (GPT2, YKR067W, P36148); Lysophospholipid acyltransferase (ALE1, YOR175C, Q08548); CDP-diacylglycerol--glycerol-3-phosphate 3-phosphatidyltransferase (PGS1, YCL004W, P25578); Phosphatidate cytidylyltransferase (CDS1, YBR029C, P38221); Cardiolipin synthase (CRD1, YDL142C, Q07560); Lipase 5 (TGL5, YOR081C, Q12043); Lipase 4 (TGL4, YKR089C, P36165); Phosphatidylglycerophosphatase GEP4, mitochondrial (GEP4, YHR100C, P38812); Taz1p (N1NWI7); Cld1p (N1P9W4); Mitochondrial distribution and morphology protein 35 (MDM35, YKL053C-A, O60200); Mitochondrial distribution and morphology protein 10 (MDM10, YAL010C, P18409); Maintenance of mitochondrial morphology protein 1 (MMM1, YLL006W, P41800); Mitochondrial distribution and morphology protein 34 (MDM34, YGL219C, P53083); Phosphatidate cytidylyltransferase, mitochondrial (TAM41, YGR046W, P53230); Protein UPS1, mitochondrial (UPS1, YLR193C, Q05776); Lysophosphatidic acid:oleoyl-CoA acyltransferase 1 (LOA1, YPR139C, Q06508); Mitochondrial distribution and morphology protein 12 (MDM12, YOL009C, Q92328)

## Metabolites
Coenzyme A; Glycerol 3-phosphate; Pyrophosphate; LPA(16:0/0:0); Cytidine triphosphate; Palmityl-CoA; Dihydroxyacetone phosphate; Cytidine monophosphate; NADPH; NADP; hexadec-2-enoyl-CoA; palmitoyl-CoA; hydron; water; phosphate; PA(16:0/16:1(9Z)); CL(14:0/14:0/14:0/18:0); 1-MLCL(0:0/14:0/14:0/18:0); 2-MLCL(14:0/14:0/18:0/0:0); CDP-DG(14:0/14:0); CDP-DG(14:0/18:0); PA(14:0/14:0); PG(14:0/14:0); Glycerone phosphate; PGP(14:0/14:0)

## Reactions of these enzymes among the pathway's metabolites
1. PA(14:0/14:0) + hydron + Cytidine triphosphate => Pyrophosphate + CDP-DG(14:0/14:0); enzyme: Phosphatidate cytidylyltransferase (CDS1), Phosphatidate cytidylyltransferase, mitochondrial (TAM41)
2. CDP-DG(14:0/14:0) + Glycerol 3-phosphate => PGP(14:0/14:0) + hydron + Cytidine monophosphate; enzyme: CDP-diacylglycerol--glycerol-3-phosphate 3-phosphatidyltransferase (PGS1)
3. PGP(14:0/14:0) + water => phosphate + PG(14:0/14:0); enzyme: Phosphatidylglycerophosphatase GEP4, mitochondrial (GEP4)
4. PG(14:0/14:0) + CDP-DG(14:0/18:0) => Cytidine monophosphate + Hydrogen Ion + CL(14:0/14:0/14:0/18:0); enzyme: Cardiolipin synthase (CRD1)
5. CL(14:0/14:0/14:0/18:0) => 1-MLCL(0:0/14:0/14:0/18:0); enzyme: Cld1p (N1P9W4)
6. 2-MLCL(14:0/14:0/18:0/0:0) => CL(14:0/14:0/14:0/18:0); enzyme: Taz1p (N1NWI7)

Pathway: Cardiolipin Biosynthesis CL(14:0/14:0/14:0/18:0) (PW008070)